model (SysBioInra/RBApy): Streptomycin biosynthesis
Organism: Arabidopsis thaliana
6 reactions and 10 genes.

1. inositol-3-phosphate synthase isozyme 2 / myo-inositol-1-phosphate synthase 2 / MI-1-P synthase 2 / IPS 2 (R00840_c), EC 5.5.1.4
   Inositol 1-phosphate <=> D-Glucose 6-phosphate  (cytosol)
   Genes: MIPS2 or MIPS1 or MIPS3

2. phosphoglucomutase, cytoplasmic, putative / glucose phosphomutase, putative (R00959_p), EC 5.4.2.5
   D-Glucose 1-phosphate <=> alpha-D-Glucose 6-phosphate_p  (plastid)

3. phosphoglucomutase, cytoplasmic, putative / glucose phosphomutase, putative (R00959_c), EC 5.4.2.5
   D-Glucose 1-phosphate <=> alpha-D-Glucose 6-phosphate_c  (cytosol)

4. hexokinase, putative (R01786_c), EC 2.7.1.2
   ATP_c + alpha-D-Glucose_c => ADP_c + alpha-D-Glucose 6-phosphate_c  (cytosol)
   Genes: HXK3 or HXK2 or HXK1 or HKL3

5. NAD-dependent epimerase/dehydratase family protein (R06513_c), EC 4.2.1.46
   dTDP-glucose <=> 4,6-Dideoxy-4-oxo-dTDP-D-glucose + H2O_c  (cytosol)
   Genes: UXS5 or UXS1

6. inositol-1(or 4)-monophosphatase, putative / inositol monophosphatase, putative / IMPase, putative (R01185_c), EC 3.1.3.25
   Inositol 1-phosphate + H2O_c <=> myo-Inositol + Orthophosphate_c  (cytosol)
   Genes: VTC4